One subsystem of Path2Models BMID000000142558, a genome-scale metabolic model of Bacillus amyloliquefaciens IT-45: 17 reactions and 22 genes.
The model assigns no subsystems; reactions are grouped by the KEGG pathway of their KEGG reaction, so a group may be only a fragment of its pathway. Arrows are two-way because the pipeline did not curate directions.

- H(+) + L-glutamine zwitterion + ADP + phosphate <-> NH4(+) + ATP + L-glutamate in the intracellular. L-Glutamate:ammonia ligase (ADP-forming) (EC 6.3.1.2), encoded by KSO_010700 or KSO_012030 or KSO_018260.
- H(+) + 2-oxoglutarate + L-glutamine zwitterion + NADPH <-> NADP(+) + 2 L-glutamate in the intracellular. L-Glutamate:NADP+ oxidoreductase (transaminating) (EC 1.4.1.13), encoded by KSO_010055 or KSO_010060 or KSO_001565 or KSO_008855 or KSO_009160 or KSO_014975 or KSO_005295 or KSO_014385.
- H(+) + NADH(2-) + 2-oxoglutarate + L-glutamine zwitterion <-> NAD(+) + 2 L-glutamate in the intracellular. L-glutamate:NAD+ oxidoreductase (transaminating) (EC 1.4.1.14), encoded by KSO_010055 or KSO_010060 or KSO_001565 or KSO_008855 or KSO_009160 or KSO_014975 or KSO_005295 or KSO_014385.
- H2O + NAD(+) + L-glutamate <-> H(+) + NADH(2-) + NH4(+) + 2-oxoglutarate in the intracellular. L-glutamate:NAD+ oxidoreductase (deaminating) (EC 1.4.1.2, 1.4.1.3, 1.4.1.4), encoded by KSO_001565 or KSO_008855 or KSO_009160 or KSO_010055 or KSO_010060 or KSO_014975.
- H2O + NADP(+) + L-glutamate <-> H(+) + NH4(+) + 2-oxoglutarate + NADPH in the intracellular. L-Glutamate:NADP+ oxidoreductase (deaminating) (EC 1.4.1.13, 1.4.1.2, 1.4.1.3, 1.4.1.4), encoded by KSO_001565 or KSO_008855 or KSO_009160 or KSO_010055 or KSO_010060 or KSO_014975.
- 5 H(+) + 3 NADH(2-) + nitrite <-> NH4(+) + 2 H2O + 3 NAD(+) in the intracellular. NIRBD-RXN.c (EC 1.6.6.-, 1.7.1.4), encoded by KSO_017905 or KSO_017910.
- H(+) + NADH(2-) + nitrate <-> nitrite + H2O + NAD(+) in the intracellular. nitrite:NAD+ oxidoreductase (EC 1.17.3.2, 1.7.1.1, 1.7.1.2), encoded by KSO_001810 or KSO_001815 or KSO_001820 or KSO_001825.
- nitrite + H2O + an oxidized electron acceptor <-> nitrate + AH2 in the intracellular. nitrite:acceptor oxidoreductase (EC 1.7.99.4), encoded by KSO_001810 or KSO_001815 or KSO_001820 or KSO_001825.
- nitrite + 2 oxidized ferredoxin + H2O <-> 2 reduced ferredoxin + nitrate in the intracellular. nitrite:ferredoxin oxidoreductase (EC 1.7.7.2), encoded by KSO_001810 or KSO_001815 or KSO_001820 or KSO_001825.
- 8 H(+) + 8 reduced ferredoxin + 16 H2O + 16 ATP + dinitrogen <-> 2 NH4(+) + 8 oxidized ferredoxin + 16 ADP + 16 phosphate + H2 in the intracellular. reduced ferredoxin:dinitrogen oxidoreductase (ATP-hydrolysing) (EC 1.18.6.1), encoded by KSO_012390 or KSO_012400.
- 7 H(+) + nitrite + 6 reduced ferredoxin <-> NH4(+) + 6 oxidized ferredoxin + 2 H2O in the intracellular. Ammonia:ferredoxin oxidoreductase (EC 1.7.7.1), encoded by KSO_017905 or KSO_017910.
- 5 H(+) + nitrite + 3 NADPH <-> NH4(+) + 2 H2O + 3 NADP(+) in the intracellular. Nitrite reductase (NAD(P)H) (EC 1.7.1.4), encoded by KSO_017905 or KSO_017910.
- H(+) + nitrate + NADPH <-> nitrite + H2O + NADP(+) in the intracellular. nitrite:NADP+ oxidoreductase (EC 1.7.1.1, 1.7.1.2, 1.7.1.3), encoded by KSO_001810 or KSO_001815 or KSO_001820 or KSO_001825.
- H(+) + nitrite + H2O + flavin mononucleotide + acetaldehyde <-> FMNH2 + nitroethane + dioxygen in the intracellular. ethylnitronate:oxygen 2-oxidoreductase (nitrite-forming) (EC 1.13.12.16), encoded by KSO_005000.
- 6 H(+) + nitrite + 6 ferrocytochrome c <-> NH4(+) + 2 H2O + 6 ferricytochrome c in the intracellular. ammonia:ferricytochrome-c oxidoreductase (EC 1.7.2.2), encoded by KSO_017905 or KSO_017910.
- H2O + ATP + 6 a reduced flavodoxin + dinitrogen <-> 2 NH4(+) + 6 an oxidized flavodoxin + ADP + phosphate in the intracellular. Reduced flavodoxin:dinitrogen oxidoreductase (ATP-hydrolysing) (EC 1.19.6.1), encoded by KSO_012390 or KSO_012400.
- H(+) + bicarbonate <-> CO(2) + H2O in the intracellular. carbonate hydro-lyase (carbon-dioxide-forming) (EC 1.6.5.4, 4.2.1.1), encoded by KSO_003145 or KSO_005215.

Subsystem: Nitrogen metabolism